De Novo Triacylglycerol Biosynthesis TG(a-25:0/i-22:0/i-24:0) (SMP0110942, PW111985)

Organism: Bos taurus
Category: Metabolic

Description
A triglyceride (TG, triacylglycerol, TAG, or triacylglyceride) is an ester derived from glycerol and three fatty acids. Triglycerides are the main constituents of body fat in humans and other animals, as well as vegetable fat. They are also present in the blood to enable the bidirectional transference of adipose fat and blood glucose from the liver, and are a major component of human skin oils (Wikipedia). De novo biosynthesis of triglycerides is also known as the phosphatidic acid pathway, and it is mainly associated with the liver and adipose tissue. All membrane-localized enzymes are coloured dark green in the image. First, dihydroxyacetone phosphate (or glycerone phosphate) from glycolysis is used by the cytosolic enzyme glycerol-3-phosphate dehydrogenase [NAD(+)] to synthesize sn-glycerol 3-phosphate. Second, the mitochondrial outer membrane enzyme glycerol-3-phosphate acyltransferase esterifies an acyl-group to the sn-1 position of sn-glycerol 3-phosphate to form 1-acyl-sn-glycerol 3-phosphate (lysophosphatidic acid or LPA). The next three steps are localized to the endoplasmic reticulum membrane. The enzyme 1-acyl-sn-glycerol-3-phosphate acyltransferase converts LPA into phosphatidic acid (1,2-diacyl-sn-glycerol 3-phosphate) by esterifying an acyl-group to the sn-2 position of the glycerol backbone. Next, magnesium-dependent phosphatidate phosphatase catalyzes the conversion of phosphatidic acid into diacylglycerol. Last, the enzyme diacylglycerol O-acyltransferase synthesizes triacylglycerol from diacylglycerol and a fatty acyl-CoA.

Reactions and transport
1. NADH + Dihydroxyacetone phosphate + Hydrogen Ion => NAD + Glycerol 3-phosphate; catalyst: Glycerol-3-phosphate dehydrogenase [NAD(+)], cytoplasmic (GPD1)
2. Anteisopentacosanoyl-CoA + Glycerol 3-phosphate => Coenzyme A + LPA(a-25:0/0:0); catalyst: Dihydroxyacetone phosphate acyltransferase (GNPAT)
3. Transport: LPA(a-25:0/0:0) [Mitochondrial Outer Membrane] => LPA(a-25:0/0:0) [Endoplasmic Reticulum Membrane]
4. LPA(a-25:0/0:0) + Isodocosanoyl-CoA => Coenzyme A + PA(a-25:0/i-22:0); catalyst: 1-acyl-sn-glycerol-3-phosphate acyltransferase alpha (AGPAT1)
5. Water + PA(a-25:0/i-22:0) => DG(a-25:0/i-22:0/0:0) + Phosphate; catalyst: Lipin 1 (LPIN1)
6. DG(a-25:0/i-22:0/0:0) + Isotetracosanoyl-CoA => Coenzyme A + TG(a-25:0/i-22:0/i-24:0); catalyst: Diacylglycerol O-acyltransferase 1 (DGAT1)

Linked pathways
Glycolysis via Dihydroxyacetone phosphate

Proteins
Glycerol-3-phosphate dehydrogenase [NAD(+)], cytoplasmic (GPD1, Q5EA88); Dihydroxyacetone phosphate acyltransferase (GNPAT, A4IF87); Lipin 1 (LPIN1, E1BPE8); Diacylglycerol O-acyltransferase 1 (DGAT1, Q8MK44); 1-acyl-sn-glycerol-3-phosphate acyltransferase alpha (AGPAT1, Q95JH2)

Metabolites
Anteisopentacosanoyl-CoA; Coenzyme A; DG(a-25:0/i-22:0/0:0); Dihydroxyacetone phosphate; Glycerol 3-phosphate; Hydrogen Ion; Isodocosanoyl-CoA; Isotetracosanoyl-CoA; LPA(a-25:0/0:0); NAD; NADH; PA(a-25:0/i-22:0); Phosphate; TG(a-25:0/i-22:0/i-24:0); Water